One subsystem of 229919.9 (emmamglass/ProbioticsAndWomensHealth), a genome-scale metabolic model of Anaerolinea thermolimosa: 25 reactions and 48 genes.
The model file names no subsystems; reactions are grouped by the subsystem or pathway that their identifiers have in BiGG, VMH, KEGG or MetaCyc, so a group may be only a fragment of its pathway.
Identifiers like rox:BV494_20890 are KEGG genes, often of other species, which seem to stand in for this genome's matching genes.

- D-Ribose + ATP <-> ribose-5-phosphate + ADP + H+ in the cytosol. Ribokinase (EC 2.7.1.15), encoded by rox:BV494_20890 or afs:AFR_22505 or atm:ANT_05420 or srl:SOD_c44370 or gim:F1728_10475.
- ribose-5-phosphate <-> D-Ribulose5-phosphate in the cytosol. 5-phosphoribose isomerase (EC 5.3.1.6), encoded by hor:Hore_17930 or atm:ANT_18070 or pseg:D3H65_18875.
- 6-Phospho-D-gluconate + NADP <-> NADPH + CO2 + D-Ribulose5-phosphate in the cytosol. Phosphogluconate Dehydrogenase (Decarboxylating) (EC 1.1.1.351, 1.1.1.44), encoded by mkr:MKOR_00050 or snu:SPNA45_01674 or span:AWL63_02480 or atm:ANT_01430.
- D-Ribulose5-phosphate <-> D-Xylulose5-phosphate in the cytosol. Erythrose-4-Phosphate Epimerase (EC 5.1.3.1), encoded by atm:ANT_15220.
- D-Xylulose5-phosphate + alpha-D-Ribose 5-phosphate <-> Glyceraldehyde3-phosphate + Sedoheptulose7-phosphate in the cytosol. Transketolase (EC 2.2.1.1), encoded by rfa:A3L23_04943 or apv:Apar_0129 or atm:ANT_18080.
- deoxyribose-5-phosphate <-> Acetaldehyde + Glyceraldehyde3-phosphate in the cytosol. 2-Deoxy-D-Ribose-5-Phosphate Acetaldehyde-Lyase (D-Glyceraldehyde-3-Phosphate-Forming) (EC 4.1.2.4), encoded by msv:Mesil_2961 or tid:Thein_0176 or atm:ANT_19240.
- D-Xylulose5-phosphate + D-Erythrose4-phosphate <-> Glyceraldehyde3-phosphate + 6-O-phosphonato-beta-D-fructofuranose in the cytosol. D-Fructose 6-phosphate:D-glyceraldehyde-3-phosphate glycolaldehyde transferase (EC 2.2.1.1), encoded by rfa:A3L23_04943 or apv:Apar_0129 or atm:ANT_18080.
- Glyceraldehyde3-phosphate + Sedoheptulose7-phosphate <-> D-fructose-6-phosphate + D-Erythrose4-phosphate in the cytosol. Transaldolase (EC 2.2.1.2), encoded by atm:ANT_18060.
- 2-Keto-3-deoxy-6-phosphogluconate <-> Pyruvate + Glyceraldehyde3-phosphate in the cytosol. 2-Dehydro-3-Deoxy-D-Gluconate-6-Phosphate D-Glyceraldehyde-3-Phosphate-Lyase (EC 4.1.2.-, 4.1.2.14), encoded by gog:C1280_19800 or cap:CLDAP_40630.
- ATP + ribose-5-phosphate <-> AMP + H+ + PRPP in the cytosol. 5-phosphoribose pyrophosphorylase (EC 2.7.6.1), encoded by atm:ANT_12630 or tpar:AV541_03025.
- deoxyribose-5-phosphate + ADP + H+ <-> Thyminose + ATP in the cytosol. Deoxyribokinase (EC 2.7.1.15), encoded by rox:BV494_20890 or afs:AFR_22505 or atm:ANT_05420 or srl:SOD_c44370 or gim:F1728_10475.
- beta-D-Glucose + NADP <-> Gluconolactone + NADPH + H+ in the cytosol. beta-D-Glucose:NADP+ 1-oxoreductase (EC 1.1.1.119, 1.1.1.47), encoded by cohn:KCTCHS21_23560 or hau:Haur_3982 or kus:B9G99_12565 or fbc:FB2170_03885.
- NAD + beta-D-Glucose <-> NADH + H+ + Gluconolactone in the cytosol. beta-D-Glucose:NAD+ 1-oxoreductase (EC 1.1.1.118, 1.1.1.47), encoded by cohn:KCTCHS21_23560 or hau:Haur_3982 or kus:B9G99_12565 or fbc:FB2170_03885.
- Q + ALPHA-D-GLUCOSE <-> QH2 + Gluconolactone in the cytosol. D-glucose:ubiquinone oxidoreductase (EC 1.1.5.2), encoded by rba:RB10127 or syb:TZ53_18310 or cti:RALTA_B0438 or psez:HME7025_01557.
- H2O + Gluconolactone <-> GLCN + H+ in the cytosol. D-Glucono-1,5-lactone lactonohydrolase (EC 3.1.1.17), encoded by moc:BB934_38050.
- GLCN -> 2-keto-3-deoxygluconate + H2O in the cytosol. D-Gluconate Hydro-Lyase (2-Dehydro-3-Deoxy-D-Gluconate-Forming) (EC 4.2.1.140, 4.2.1.39), encoded by pprt:ET464_05675 or mesm:EJ066_30325.
- ATP + 2-keto-3-deoxygluconate <-> 2-Dehydro-3-deoxy-D-galactonate 6-phosphate + ADP + H+ in the cytosol. ATP:2-dehydro-3-deoxy-D-gluconate 6-phosphotransferase (EC 2.7.1.45), encoded by orh:Ornrh_0906 or rrs:RoseRS_3696.
- ATP + GLCN <-> ADP + H+ + 6-Phospho-D-gluconate in the cytosol. Gluconokinase (EC 2.7.1.12), encoded by atm:ANT_00180.
- 6-phospho-D-glucono-1-5-lactone + H2O <-> H+ + 6-Phospho-D-gluconate in the cytosol. 6-Phosphogluconolactonase (EC 3.1.1.31), encoded by samy:DB32_005056 or atm:ANT_18740.
- NADP + 6-Phospho-D-gluconate <-> 6-Phospho-2-dehydro-D-gluconate + NADPH + H+ in the cytosol. 6-phospho-D-gluconate:NADP+ 2-oxidoreductase (EC 1.1.1.43), encoded by svc:STVA_44280.
- NAD + 6-Phospho-D-gluconate <-> 6-Phospho-2-dehydro-D-gluconate + NADH + H+ in the cytosol. 6-Phospho-2-dehydro-D-gluconate:NAD+ 2-oxidoreductase (EC 1.1.1.43), encoded by svc:STVA_44280.
- D-Glyceraldehyde + Oxidizedferredoxin + H2O <-> Glycerate + Reducedferredoxin + 3 H+ in the cytosol. glyceraldehyde ferredoxin oxidoreductase (EC 1.2.7.5), encoded by atm:ANT_17220 or cthm:CFE_1284.
- ATP + Glycerate <-> ADP + H+ + 2-Phospho-D-glycerate in the cytosol. ATP:(R)-glycerate 2-phosphotransferase (EC 2.7.1.-, 2.7.1.165, 2.7.1.31), encoded by abao:BEQ56_01625 or rca:Rcas_3272.
- Ribose 1-phosphate <-> alpha-D-Ribose 5-phosphate in the cytosol. Phosphoglucomutase (EC 5.4.2.2, 5.4.2.7), encoded by ppd:Ppro_2017 or salx:SALLE_v1c03860.
- NADP + beta-D-Glucose 6-phosphate <-> NADPH + H+ + 6-phospho-D-glucono-1-5-lactone in the cytosol. 6-phosphoglucose dehydrogenase (EC 1.1.1.49), encoded by atm:ANT_18590.

Subsystem: Pentose phosphate pathway